One subsystem of KBase model GCF_000954135.1, a genome-scale metabolic model of Ralstonia mannitolilytica: 24 reactions and 24 genes.
The model file names no subsystems; reactions are grouped by the subsystem or pathway that their identifiers have in BiGG, VMH, KEGG or MetaCyc, so a group may be only a fragment of its pathway.

1. Spermidine acetyltransferase (N8), EC 2.3.1.57
   Acetyl-CoA + Spermidine => CoA + H+ + N8-Acetylspermidine  (cytosol)
   Genes: speG [TK49_RS21970]

2. Proline dehydrogenase, EC 1.5.99.8
   FAD + L-Proline <=> FADH2 + 1-Pyrroline-5-carboxylate  (cytosol)
   Genes: putA [TK49_RS02300]

3. L-Proline:NADP+ 5-oxidoreductase, EC 1.5.1.2
   NADP + L-Proline <=> NADPH + 2 H+ + 1-Pyrroline-5-carboxylate  (cytosol)
   Genes: proC [TK49_RS16355]

4. L-Proline:NAD+ 5-oxidoreductase, EC 1.5.1.2
   NAD + L-Proline <=> NADH + 2 H+ + 1-Pyrroline-5-carboxylate  (cytosol)
   Genes: proC [TK49_RS16355]

5. N2-Acetyl-L-ornithine:2-oxoglutarate aminotransferase, EC 2.6.1.11
   2-Oxoglutarate + N-Acetylornithine <=> L-Glutamate + 2-Acetamido-5-oxopentanoate  (cytosol)
   Genes: TK49_RS15470

6. ATP:L-glutamate 5-phosphotransferase, EC 2.7.2.11
   ATP + L-Glutamate <=> ADP + L-Glutamyl 5-phosphate  (cytosol)
   Genes: proB [TK49_RS06305]

7. L-glutamate-5-semialdehyde:NADP+ 5-oxidoreductase (phosphorylating), EC 1.2.1.41
   NADPH + H+ + L-Glutamyl 5-phosphate => NADP + Phosphate + L-Glutamate5-semialdehyde  (cytosol)
   Genes: TK49_RS06720

8. L-glutamate 5-semialdehyde dehydratase (spontaneous)
   L-Glutamate5-semialdehyde => H2O + H+ + 1-Pyrroline-5-carboxylate  (cytosol)

9. L-Ornithine:2-oxo-acid aminotransferase, EC 2.6.1.13
   2-Oxoglutarate + Ornithine <=> L-Glutamate + L-Glutamate5-semialdehyde  (cytosol)
   Genes: rocD [TK49_RS03865]

10. Acetyl-CoA:L-glutamate N-acetyltransferase, EC 2.3.1.1
   Acetyl-CoA + L-Glutamate => CoA + H+ + N-Acetyl-L-glutamate  (cytosol)
   Genes: argJ [TK49_RS06230] and argA [TK49_RS10385] and TK49_RS09220

11. N2-Acetyl-L-ornithine:L-glutamate N-acetyltransferase, EC 2.3.1.35
   L-Glutamate + N-Acetylornithine <=> Ornithine + N-Acetyl-L-glutamate  (cytosol)
   Genes: argJ [TK49_RS06230]

12. L-ornithine carboxy-lyase (putrescine-forming), EC 4.1.1.17
   Ornithine + H+ => CO2 + Putrescine  (cytosol)
   Genes: TK49_RS15115

13. N2-Acetyl-L-ornithine amidohydrolase, EC 3.5.1.14, 3.5.1.16
   H2O + N-Acetylornithine <=> Acetate + Ornithine  (cytosol)
   Genes: argE [TK49_RS06050] and argE [TK49_RS12150]

14. Carbamoyl-phosphate:L-ornithine carbamoyltransferase, EC 2.1.3.3
   Ornithine + Carbamoylphosphate => Phosphate + H+ + Citrulline  (cytosol)
   Genes: argF [TK49_RS16005]

15. ATP:N-acetyl-L-glutamate 5-phosphotransferase, EC 2.7.2.8
   ATP + N-Acetyl-L-glutamate <=> ADP + n-acetylglutamyl-phosphate  (cytosol)
   Genes: argB [TK49_RS03385]

16. N-acetyl-L-glutamate-5-semialdehyde:NADP+ 5-oxidoreductase (phosphrylating), EC 1.2.1.38
   NADPH + H+ + n-acetylglutamyl-phosphate => NADP + Phosphate + 2-Acetamido-5-oxopentanoate  (cytosol)
   Genes: argC [TK49_RS02850] and argC [TK49_RS03795] and argC [TK49_RS23145]

17. L-Glutamate 5-semialdehyde:NAD+ oxidoreductase, EC 1.2.1.88, 1.5.1.12
   H2O + NAD + L-Glutamate5-semialdehyde => NADH + L-Glutamate + 2 H+  (cytosol)
   Genes: putA [TK49_RS02300]

18. L-arginine carboxy-lyase (agmatine-forming), EC 4.1.1.19
   L-Arginine + H+ => CO2 + Agmatine  (cytosol)
   Genes: TK49_RS15115

19. L-Arginine amidinohydrolase, EC 3.5.3.1
   H2O + L-Arginine => Ornithine + Urea  (cytosol)
   Genes: TK49_RS03860

20. 4-Aminobutyraldehyde:NAD+ oxidoreductase, EC 1.2.1.3
   H2O + NADP + 4-Aminobutanal => NADPH + 2 H+ + GABA  (cytosol)
   Genes: TK49_RS15030 and TK49_RS17085 and TK49_RS02960 and TK49_RS12875 and exaC [TK49_RS14890]

21. L-Proline,2-oxoglutarate:oxygen oxidoreductase (4-hydroxylating), EC 1.14.11.2, 1.14.11.57
   O2 + 2-Oxoglutarate + L-Proline => CO2 + Succinate + trans-4-Hydroxy-L-proline  (cytosol)
   Genes: TK49_RS06330

22. trans-4-Hydroxy-L-proline:(acceptor) oxidoreductase, EC 1.5.-.-
   FAD + trans-4-Hydroxy-L-proline <=> FADH2 + 3-Hydroxy-L-1-pyrroline-5-carboxylate  (cytosol)
   Genes: putA [TK49_RS02300]

23. 4-aminobutanal:NAD+ 1-oxidoreductase, EC 1.2.1.-, 1.2.1.19, 1.2.1.3
   H2O + NAD + 4-Aminobutanal => NADH + 2 H+ + GABA  (cytosol)
   Genes: TK49_RS15030 and TK49_RS17085 and TK49_RS02960 and TK49_RS12875 and exaC [TK49_RS14890]

24. Urea-1-carboxylate amidohydrolase, EC 3.5.1.54
   H2O + 3 H+ + Allophanate => 2 CO2 + 2 NH3  (cytosol)
   Genes: TK49_RS14270 and pxpB [TK49_RS14275]

Subsystem: Arginine and proline metabolism